iCTH775 (maranasgroup/iCTH669): Pyrimidine metabolism
Organism: an organism or community that the file does not name
18 reactions and 5 genes.
The model file names no subsystems; reactions are grouped by the subsystem or pathway that their identifiers have in BiGG, VMH, KEGG or MetaCyc, so a group may be only a fragment of its pathway.

1. ITP:cytidine 5'-phosphotransferase, EC 2.7.1.48
   Cytidine_c + ITP_c -> CMP_c + H plus c + IDP_c  (cytosol)
   Genes: CLO1313_RS09560_CDS_1 [CLO1313_RS09560]
   KEGG R00962; MetaNetX MNXR59209

2. DCTP deaminase, EC 3.5.4.13
   CTP_c + H2O_c + H plus c -> NH3_c + UTP_c  (cytosol)
   Genes: CLO1313_RS11425_CDS_1 [CLO1313_RS11425]
   Rhea 30335, 30336, 30337, 30338; KEGG R00568; MetaNetX MNXR1476

3. DCMP deaminase, EC 3.5.4.12
   dCMP_c + H2O_c + H plus c <-> dUMP_c + NH3_c  (cytosol)
   Genes: Cthe_2599
   Rhea 22924, 22925, 22926, 22927; KEGG R01663; MetaNetX MNXR1461

4. UTP:cytidine 5'-phosphotransferase, EC 2.7.1.48
   Cytidine_c + UTP_c -> CMP_c + H plus c + UDP_c  (cytosol)
   Genes: CLO1313_RS09560_CDS_1 [CLO1313_RS09560]
   KEGG R00516; MetaNetX MNXR59163

5. Dihydroorotase, EC 3.5.2.3
   S Dihydroorotate c + H2O_c <-> N Carbamoyl L aspartate c + H plus c  (cytosol)
   Genes: CLO1313_RS06425_CDS_1 [CLO1313_RS06425]
   Rhea 24296, 24297, 24298, 24299; KEGG R01993; MetaNetX MNXR1576

6. UTP:uridine 5'-phosphotransferase, EC 2.7.1.48
   Uridine_c + UTP_c -> H plus c + UDP_c + UMP_c  (cytosol)
   Genes: CLO1313_RS09560_CDS_1 [CLO1313_RS09560]
   KEGG R00967; MetaNetX MNXR59210

7. Uridine kinase (ITP:Uridine), EC 2.7.1.48
   ITP_c + Uridine_c -> H plus c + IDP_c + UMP_c  (cytosol)
   Genes: CLO1313_RS09560_CDS_1 [CLO1313_RS09560]
   KEGG R00970; MetaNetX MNXR56044

8. DATP:cytidine 5'-phosphotransferase, EC 2.7.1.48
   Cytidine_c + dATP_c -> CMP_c + dADP_c + H plus c  (cytosol)
   Genes: CLO1313_RS09560_CDS_1 [CLO1313_RS09560]
   KEGG R01548; MetaNetX MNXR59265

9. DATP:uridine 5'-phosphotransferase, EC 2.7.1.48
   dATP_c + Uridine_c -> dADP_c + H plus c + UMP_c  (cytosol)
   Genes: CLO1313_RS09560_CDS_1 [CLO1313_RS09560]
   KEGG R01549; MetaNetX MNXR59266

10. DGTP:uridine 5'-phosphotransferase, EC 2.7.1.48
   dGTP_c + Uridine_c -> dGDP_c + H plus c + UMP_c  (cytosol)
   Genes: CLO1313_RS09560_CDS_1 [CLO1313_RS09560]
   KEGG R01880; MetaNetX MNXR59295

11. DGTP:cytidine 5'-phosphotransferase, EC 2.7.1.48
   Cytidine_c + dGTP_c -> CMP_c + dGDP_c + H plus c  (cytosol)
   Genes: CLO1313_RS09560_CDS_1 [CLO1313_RS09560]
   KEGG R02091; MetaNetX MNXR59318

12. DTTP:cytidine 5'-phosphotransferase, EC 2.7.1.48
   Cytidine_c + TTP_c -> CMP_c + dTDP_c + H plus c  (cytosol)
   Genes: CLO1313_RS09560_CDS_1 [CLO1313_RS09560]
   KEGG R02096; MetaNetX MNXR59319

13. DTTP:uridine 5'-phosphotransferase, EC 2.7.1.48
   TTP_c + Uridine_c -> dTDP_c + H plus c + UMP_c  (cytosol)
   Genes: CLO1313_RS09560_CDS_1 [CLO1313_RS09560]
   KEGG R02097; MetaNetX MNXR59320

14. Pyrimidine-nucleoside phosphorylase (cytosine), EC 2.4.2.2
   Cytidine_c + Phosphate_c <-> Cytosine_c + Ribose 1 phosphate c  (cytosol)
   Genes: CLO1313_RS07795_CDS_1 [CLO1313_RS07795]
   KEGG R02296; MetaNetX MNXR4547

15. DCTP:uridine 5'-phosphotransferase, EC 2.7.1.48
   dCTP_c + Uridine_c -> dCDP_c + H plus c + UMP_c  (cytosol)
   Genes: CLO1313_RS09560_CDS_1 [CLO1313_RS09560]
   KEGG R02327; MetaNetX MNXR59354

16. DUTP:uridine 5'-phosphotransferase, EC 2.7.1.48
   dUTP_c + Uridine_c -> dUDP_c + H plus c + UMP_c  (cytosol)
   Genes: CLO1313_RS09560_CDS_1 [CLO1313_RS09560]
   KEGG R02332; MetaNetX MNXR59355

17. DCTP:cytidine 5'-phosphotransferase, EC 2.7.1.48
   Cytidine_c + dCTP_c -> CMP_c + dCDP_c + H plus c  (cytosol)
   Genes: CLO1313_RS09560_CDS_1 [CLO1313_RS09560]
   KEGG R02371; MetaNetX MNXR59359

18. DUTP:cytidine 5'-phosphotransferase, EC 2.7.1.48
   Cytidine_c + dUTP_c -> CMP_c + dUDP_c + H plus c  (cytosol)
   Genes: CLO1313_RS09560_CDS_1 [CLO1313_RS09560]
   KEGG R02372; MetaNetX MNXR59360